Degradation of aromatic compounds - Hydrogenobacter thermophilus
KEGG pathway hth01220
Organism: Hydrogenobacter thermophilus (Prokaryotes > Bacteria > Aquificota > Hydrogenobacter)
Derived from the reference map by orthology, which does not show that the pathway is active here.
Class: Pathway map

Microorganisms are known to be capable of degrading diverse chemical substances including man-made chemicals in the environment that are mostly aromatic compounds. This diagram illustrates combination patterns of reaction modules for biodegradation of aromatic compounds, consisting of three main types of ring dihydroxylation modules, followed by meta- or ortho-cleavage modules, together with an optional preprocessing module for converting methyl group to carboxyl group on the aromatic ring.

Reactions:
  Phenol => 4-Hydroxybenzoate. 4-Hydroxybenzoate <=> Phenol + CO2 (R01238, EC 4.1.1.61). Catalysed by flavin prenyltransferase: HTH_0006.
